Lactobacillus rhamnosus strain AMC010 (Tjmoutinho/Lactobacillus): Vitamin B6 metabolism
Organism: Lacticaseibacillus rhamnosus
6 reactions and 5 genes.
The model file names no subsystems; reactions are grouped by the subsystem or pathway that their identifiers have in BiGG, VMH, KEGG or MetaCyc, so a group may be only a fragment of its pathway.

reaction | equation | compartment | EC | gene rule | PMID
rxn01331_c: D-erythrose 4-phosphate:NAD+ oxidoreductase | H2O + NAD + D-Erythrose4-phosphate => NADH + 2 H+ + 4-Phosphoerythronate | cytosol | 1.2.1.72 | 47715_._246_._peg_._2292 | -
rxn00124_c: ATP:pyridoxal 5'-phosphotransferase | ATP + Pyridoxal <=> ADP + Pyridoxal phosphate + H+ | cytosol | 2.7.1.35 | 47715_._246_._peg_._2991 or (47715_._246_._peg_._1916 or 47715_._246_._peg_._1918) | -
rxn03446_c: O-Phospho-4-hydroxy-L-threonine phospho-lyase (adding water) | H2O + 4-(Phosphonooxy)-threonine => Phosphate + 4-Hydroxy-L-threonine | cytosol | 4.2.3.1 | 47715_._246_._peg_._1919 | -
rxn01396_c: ATP:pyridoxine 5'-phosphotransferase | ATP + Pyridoxol <=> ADP + H+ + Pyridoxine phosphate | cytosol | 2.7.1.-, 2.7.1.35 | 47715_._246_._peg_._2991 or (47715_._246_._peg_._1916 or 47715_._246_._peg_._1918) | -
rxn01807_c: ATP:pyridoxal 5'-phosphotransferase | ATP + PM <=> ADP + H+ + Pyridoxamine phosphate | cytosol | 2.7.1.35 | 47715_._246_._peg_._2991 or (47715_._246_._peg_._1916 or 47715_._246_._peg_._1918) | -
rxn05144_c: Pyridoxal 5-phosphate synthase | L-Glutamine + Glyceraldehyde3-phosphate + D-Ribulose5-phosphate => 3 H2O + Phosphate + Pyridoxal phosphate + L-Glutamate + H+ | cytosol | - | - | -

Genes: 47715_._246_._peg_._2292, 47715_._246_._peg_._2991, 47715_._246_._peg_._1916, 47715_._246_._peg_._1918, 47715_._246_._peg_._1919